adenine and adenosine salvage I in [Clostridium] innocuum
Subsystem of I46 (AGStecher/OMM12-Resource), a genome-scale metabolic model of [Clostridium] innocuum. It holds 15 reactions and 6 genes.

reaction | equation | compartment | EC | gene rule | PMID
rxn01138_c0: Adenosine:phosphate alpha-D-ribosyltransferase | Phosphate + Adenosine <=> Adenine + Ribose 1-phosphate | cytosol | 2.4.2.1 | QQR25330_1 or QQR27377_1 | -
rxn00139_c0: AMP:diphosphate phospho-D-ribosyltransferase | PRPP + Adenine => PPi + H+ + AMP | cytosol | 2.4.2.7 | QQR24709_1 or QQR26109_1 | -
rxn01859_c0: Deoxyadenosine:orthophosphate ribosyltransferase | Phosphate + Deoxyadenosine <=> Adenine + deoxyribose-1-phosphate | cytosol | 2.4.2.1 | QQR25330_1 or QQR27377_1 | -
rxn01446_c0: Deoxyguanosine:orthophosphate ribosyltransferase | Phosphate + Deoxyguanosine <=> Guanine + deoxyribose-1-phosphate | cytosol | 2.4.2.2, 2.4.2.4 | QQR25330_1 or QQR26504_1 or QQR27377_1 | -
rxn00915_c0: GMP:diphosphate 5-phospho-alpha-D-ribosyltransferase | PRPP + Guanine => PPi + H+ + GMP | cytosol | 2.4.2.7 | QQR24709_1 or QQR26052_1 or QQR26109_1 | -
rxn01548_c0: guanosine:phosphate alpha-D-ribosyltransferase | Phosphate + Guanosine <=> Ribose 1-phosphate + Guanine | cytosol | 2.4.2.1 | QQR25330_1 or QQR27377_1 | -
rxn01358_c0: inosine:phosphate alpha-D-ribosyltransferase | Phosphate + Inosine <=> Ribose 1-phosphate + HYXN | cytosol | 2.4.2.1 | QQR25330_1 or QQR27377_1 | -
rxn01985_c0: Deoxyinosine:orthophosphate ribosyltransferase | Phosphate + Deoxyinosine <=> HYXN + deoxyribose-1-phosphate | cytosol | 2.4.2.2, 2.4.2.4 | QQR25330_1 or QQR26504_1 or QQR27377_1 | -
rxn01799_c0: deoxyuridine:orthophosphate 2-deoxy-D-ribosyltransferase | Phosphate + Deoxyuridine <=> Uracil + deoxyribose-1-phosphate | cytosol | 2.4.2.2, 2.4.2.4 | QQR25330_1 or QQR26504_1 or QQR27377_1 | -
rxn01684_c0: purine-nucleoside:phosphate ribosyltransferase | Phosphate + Nebularine <=> Ribose 1-phosphate + Purine | cytosol | 2.4.2.1 | QQR25330_1 or QQR27377_1 | -
rxn01646_c0: N-Ribosylnicotinamide:orthophosphate ribosyltransferase | Phosphate + N-Ribosylnicotinamide => H+ + Ribose 1-phosphate + Nicotinamide | cytosol | 2.4.2.1 | QQR25330_1 or QQR27377_1 | -
rxn01647_c0: Nicotinate D-ribonucleoside:orthophosphate ribosyltransferase | Phosphate + Nicotinate D-ribonucleoside => H+ + Ribose 1-phosphate + Niacin | cytosol | 2.4.2.1 | QQR25330_1 or QQR27377_1 | -
rxn01649_c0: Xanthosine:orthophosphate ribosyltransferase | Phosphate + Xanthosine => Ribose 1-phosphate + XAN | cytosol | 2.4.2.1 | QQR25330_1 or QQR27377_1 | -
rxn03039_c0: 1-(5'-Phosphoribosyl)-5-amino-4-imidazolecarboxamide:pyrophosphate phosphoribosyltransferase | PRPP + 5-Amino-4-imidazolecarboxyamide => PPi + H+ + AICAR | cytosol | 2.4.2.7 | QQR26109_1 | -
rxn12778_c0: adenine phosphoribosyltransferase | PPi + H+ + AICAR <=> PRPP + C04051 | cytosol | 2.4.2.7 | QQR26109_1 | -